One subsystem of bigg_universe (cdanielmachado/carveme), a genome-scale metabolic model of an organism or community that the file does not name: 1121 reactions (part 5 of 10).
The model file names no subsystems; reactions are grouped by the subsystem or pathway that their identifiers have in BiGG, VMH, KEGG or MetaCyc, so a group may be only a fragment of its pathway.

466. Phospholipid: diacylglycerol acyltransferase (16:0/16:0/18:3(6Z,9Z,12Z))
   1,2-Diacyl-sn-glycerol (dihexadecanoyl, n-C16:0) + Phosphatidylcholine(20:5(5Z,8Z,11Z,14Z,17Z)/18:3(6Z,9Z,12Z)) <-> 1-20:5(5Z,8Z,11Z,14Z,17Z)-2-lysophosphatidylcholine + Triacylglycerol (16:0/16:0/18:3(6Z,9Z,12Z))  (cytosol)

467. Phospholipid: diacylglycerol acyltransferase (16:0/16:0/16:0)
   1,2-Diacyl-sn-glycerol (dihexadecanoyl, n-C16:0) + Phosphatidylcholine(20:5(5Z,8Z,11Z,14Z,17Z)/16:0) <-> 1-20:5(5Z,8Z,11Z,14Z,17Z)-2-lysophosphatidylcholine + Triacylglycerol (16:0/16:0/16:0)  (cytosol)

468. Phospholipid: diacylglycerol acyltransferase (16:0/16:0/16:0)
   1,2-Diacyl-sn-glycerol (dihexadecanoyl, n-C16:0) + Phosphatidylcholine(22:6(4Z,7Z,10Z,13Z,16Z,19Z)/16:0) <-> 1-22:6(4Z,7Z,10Z,13Z,16Z,19Z)-2-lysophosphatidylcholine + Triacylglycerol (16:0/16:0/16:0)  (cytosol)

469. Phospholipid: diacylglycerol acyltransferase (22:6(4Z,7Z,10Z,13Z,16Z,19Z)/20:5(5Z,8Z,11Z,14Z,17Z)/20:4(5Z,8Z,11Z,14Z))
   1,2-Diacyl-sn-glycerol(22:6(4Z,7Z,10Z,13Z,16Z,19Z)/20:5(5Z,8Z,11Z,14Z,17Z)) + Phosphatidylcholine(22:6(4Z,7Z,10Z,13Z,16Z,19Z)/20:4(5Z,8Z,11Z,14Z)) <-> 1-22:6(4Z,7Z,10Z,13Z,16Z,19Z)-2-lysophosphatidylcholine + Triacylglycerol (22:6(4Z,7Z,10Z,13Z,16Z,19Z)/20:5(5Z,8Z,11Z,14Z,17Z)/20:4(5Z,8Z,11Z,14Z))  (cytosol)

470. Phospholipid: diacylglycerol acyltransferase (22:6(4Z,7Z,10Z,13Z,16Z,19Z)/20:5(5Z,8Z,11Z,14Z,17Z)/22:6(4Z,7Z,10Z,13Z,16Z,19Z))
   1,2-Diacyl-sn-glycerol(22:6(4Z,7Z,10Z,13Z,16Z,19Z)/20:5(5Z,8Z,11Z,14Z,17Z)) + Phosphatidylcholine(22:6(4Z,7Z,10Z,13Z,16Z,19Z)/22:6(4Z,7Z,10Z,13Z,16Z,19Z)) <-> 1-22:6(4Z,7Z,10Z,13Z,16Z,19Z)-2-lysophosphatidylcholine + Triacylglycerol (22:6(4Z,7Z,10Z,13Z,16Z,19Z)/20:5(5Z,8Z,11Z,14Z,17Z)/22:6(4Z,7Z,10Z,13Z,16Z,19Z))  (cytosol)

471. Phospholipid: diacylglycerol acyltransferase (20:5(5Z,8Z,11Z,14Z,17Z)/20:5(5Z,8Z,11Z,14Z,17Z)/20:4(5Z,8Z,11Z,14Z))
   1,2-Diacyl-sn-glycerol(20:5(5Z,8Z,11Z,14Z,17Z)/20:5(5Z,8Z,11Z,14Z,17Z)) + Phosphatidylcholine(22:6(4Z,7Z,10Z,13Z,16Z,19Z)/20:4(5Z,8Z,11Z,14Z)) <-> 1-22:6(4Z,7Z,10Z,13Z,16Z,19Z)-2-lysophosphatidylcholine + Triacylglycerol (20:5(5Z,8Z,11Z,14Z,17Z)/20:5(5Z,8Z,11Z,14Z,17Z)/20:4(5Z,8Z,11Z,14Z))  (cytosol)

472. Phospholipid: diacylglycerol acyltransferase (20:5(5Z,8Z,11Z,14Z,17Z)/20:5(5Z,8Z,11Z,14Z,17Z)/22:6(4Z,7Z,10Z,13Z,16Z,19Z))
   1,2-Diacyl-sn-glycerol(20:5(5Z,8Z,11Z,14Z,17Z)/20:5(5Z,8Z,11Z,14Z,17Z)) + Phosphatidylcholine(22:6(4Z,7Z,10Z,13Z,16Z,19Z)/22:6(4Z,7Z,10Z,13Z,16Z,19Z)) <-> 1-22:6(4Z,7Z,10Z,13Z,16Z,19Z)-2-lysophosphatidylcholine + Triacylglycerol (20:5(5Z,8Z,11Z,14Z,17Z)/20:5(5Z,8Z,11Z,14Z,17Z)/22:6(4Z,7Z,10Z,13Z,16Z,19Z))  (cytosol)

473. Phospholipid: diacylglycerol acyltransferase (20:5(5Z,8Z,11Z,14Z,17Z)/20:5(5Z,8Z,11Z,14Z,17Z)/20:5(5Z,8Z,11Z,14Z,17Z))
   1,2-Diacyl-sn-glycerol(20:5(5Z,8Z,11Z,14Z,17Z)/20:5(5Z,8Z,11Z,14Z,17Z)) + Phosphatidylcholine(22:6(4Z,7Z,10Z,13Z,16Z,19Z)/20:5(5Z,8Z,11Z,14Z,17Z)) <-> 1-22:6(4Z,7Z,10Z,13Z,16Z,19Z)-2-lysophosphatidylcholine + Triacylglycerol (20:5(5Z,8Z,11Z,14Z,17Z)/20:5(5Z,8Z,11Z,14Z,17Z)/20:5(5Z,8Z,11Z,14Z,17Z))  (cytosol)

474. Phospholipid: diacylglycerol acyltransferase (20:5(5Z,8Z,11Z,14Z,17Z)/20:5(5Z,8Z,11Z,14Z,17Z)/18:3(6Z,9Z,12Z))
   1,2-Diacyl-sn-glycerol(20:5(5Z,8Z,11Z,14Z,17Z)/20:5(5Z,8Z,11Z,14Z,17Z)) + Phosphatidylcholine(22:6(4Z,7Z,10Z,13Z,16Z,19Z)/18:3(6Z,9Z,12Z)) <-> 1-22:6(4Z,7Z,10Z,13Z,16Z,19Z)-2-lysophosphatidylcholine + Triacylglycerol (20:5(5Z,8Z,11Z,14Z,17Z)/20:5(5Z,8Z,11Z,14Z,17Z)/18:3(6Z,9Z,12Z))  (cytosol)

475. Phospholipid: diacylglycerol acyltransferase (20:5(5Z,8Z,11Z,14Z,17Z)/20:5(5Z,8Z,11Z,14Z,17Z)/18:2(9Z,12Z))
   1,2-Diacyl-sn-glycerol(20:5(5Z,8Z,11Z,14Z,17Z)/20:5(5Z,8Z,11Z,14Z,17Z)) + Phosphatidylcholine(22:6(4Z,7Z,10Z,13Z,16Z,19Z)/18:2(9Z,12Z)) <-> 1-22:6(4Z,7Z,10Z,13Z,16Z,19Z)-2-lysophosphatidylcholine + Triacylglycerol (20:5(5Z,8Z,11Z,14Z,17Z)/20:5(5Z,8Z,11Z,14Z,17Z)/18:2(9Z,12Z))  (cytosol)

476. Phospholipid: diacylglycerol acyltransferase (20:5(5Z,8Z,11Z,14Z,17Z)/20:5(5Z,8Z,11Z,14Z,17Z)/16:0)
   1,2-Diacyl-sn-glycerol(20:5(5Z,8Z,11Z,14Z,17Z)/20:5(5Z,8Z,11Z,14Z,17Z)) + Phosphatidylcholine(22:6(4Z,7Z,10Z,13Z,16Z,19Z)/16:0) <-> 1-22:6(4Z,7Z,10Z,13Z,16Z,19Z)-2-lysophosphatidylcholine + Triacylglycerol (20:5(5Z,8Z,11Z,14Z,17Z)/20:5(5Z,8Z,11Z,14Z,17Z)/16:0)  (cytosol)

477. Phospholipid: diacylglycerol acyltransferase (16:1(9Z)/20:4(5Z,8Z,11Z,14Z)/20:4(5Z,8Z,11Z,14Z))
   1,2-Diacyl-sn-glycerol(16:1(9Z)/20:4(5Z,8Z,11Z,14Z)) + Phosphatidylcholine(22:6(4Z,7Z,10Z,13Z,16Z,19Z)/20:4(5Z,8Z,11Z,14Z)) <-> 1-22:6(4Z,7Z,10Z,13Z,16Z,19Z)-2-lysophosphatidylcholine + Triacylglycerol (16:1(9Z)/20:4(5Z,8Z,11Z,14Z)/20:4(5Z,8Z,11Z,14Z))  (cytosol)

478. Phospholipid: diacylglycerol acyltransferase (16:1(9Z)/20:4(5Z,8Z,11Z,14Z)/16:1(9Z))
   1,2-Diacyl-sn-glycerol(16:1(9Z)/20:4(5Z,8Z,11Z,14Z)) + Phosphatidylcholine(22:6(4Z,7Z,10Z,13Z,16Z,19Z)/16:1(9Z)) <-> 1-22:6(4Z,7Z,10Z,13Z,16Z,19Z)-2-lysophosphatidylcholine + Triacylglycerol (16:1(9Z)/20:4(5Z,8Z,11Z,14Z)/16:1(9Z))  (cytosol)

479. Phospholipid: diacylglycerol acyltransferase (16:1(9Z)/20:4(5Z,8Z,11Z,14Z)/16:0)
   1,2-Diacyl-sn-glycerol(16:1(9Z)/20:4(5Z,8Z,11Z,14Z)) + Phosphatidylcholine(22:6(4Z,7Z,10Z,13Z,16Z,19Z)/16:0) <-> 1-22:6(4Z,7Z,10Z,13Z,16Z,19Z)-2-lysophosphatidylcholine + Triacylglycerol (16:1(9Z)/20:4(5Z,8Z,11Z,14Z)/16:0)  (cytosol)

480. Phospholipid: diacylglycerol acyltransferase (16:1(9Z)/20:5(5Z,8Z,11Z,14Z,17Z)/20:4(5Z,8Z,11Z,14Z))
   1,2-Diacyl-sn-glycerol(16:1(9Z)/20:5(5Z,8Z,11Z,14Z,17Z)) + Phosphatidylcholine(22:6(4Z,7Z,10Z,13Z,16Z,19Z)/20:4(5Z,8Z,11Z,14Z)) <-> 1-22:6(4Z,7Z,10Z,13Z,16Z,19Z)-2-lysophosphatidylcholine + Triacylglycerol (16:1(9Z)/20:5(5Z,8Z,11Z,14Z,17Z)/20:4(5Z,8Z,11Z,14Z))  (cytosol)

481. Phospholipid: diacylglycerol acyltransferase (16:1(9Z)/20:5(5Z,8Z,11Z,14Z,17Z)/22:6(4Z,7Z,10Z,13Z,16Z,19Z))
   1,2-Diacyl-sn-glycerol(16:1(9Z)/20:5(5Z,8Z,11Z,14Z,17Z)) + Phosphatidylcholine(22:6(4Z,7Z,10Z,13Z,16Z,19Z)/22:6(4Z,7Z,10Z,13Z,16Z,19Z)) <-> 1-22:6(4Z,7Z,10Z,13Z,16Z,19Z)-2-lysophosphatidylcholine + Triacylglycerol (16:1(9Z)/20:5(5Z,8Z,11Z,14Z,17Z)/22:6(4Z,7Z,10Z,13Z,16Z,19Z))  (cytosol)

482. Phospholipid: diacylglycerol acyltransferase (16:1(9Z)/20:5(5Z,8Z,11Z,14Z,17Z)/20:5(5Z,8Z,11Z,14Z,17Z))
   1,2-Diacyl-sn-glycerol(16:1(9Z)/20:5(5Z,8Z,11Z,14Z,17Z)) + Phosphatidylcholine(22:6(4Z,7Z,10Z,13Z,16Z,19Z)/20:5(5Z,8Z,11Z,14Z,17Z)) <-> 1-22:6(4Z,7Z,10Z,13Z,16Z,19Z)-2-lysophosphatidylcholine + Triacylglycerol (16:1(9Z)/20:5(5Z,8Z,11Z,14Z,17Z)/20:5(5Z,8Z,11Z,14Z,17Z))  (cytosol)

483. Phospholipid: diacylglycerol acyltransferase (16:1(9Z)/20:5(5Z,8Z,11Z,14Z,17Z)/18:3(6Z,9Z,12Z))
   1,2-Diacyl-sn-glycerol(16:1(9Z)/20:5(5Z,8Z,11Z,14Z,17Z)) + Phosphatidylcholine(22:6(4Z,7Z,10Z,13Z,16Z,19Z)/18:3(6Z,9Z,12Z)) <-> 1-22:6(4Z,7Z,10Z,13Z,16Z,19Z)-2-lysophosphatidylcholine + Triacylglycerol (16:1(9Z)/20:5(5Z,8Z,11Z,14Z,17Z)/18:3(6Z,9Z,12Z))  (cytosol)

484. Phospholipid: diacylglycerol acyltransferase (16:1(9Z)/20:5(5Z,8Z,11Z,14Z,17Z)/16:1(9Z))
   1,2-Diacyl-sn-glycerol(16:1(9Z)/20:5(5Z,8Z,11Z,14Z,17Z)) + Phosphatidylcholine(22:6(4Z,7Z,10Z,13Z,16Z,19Z)/16:1(9Z)) <-> 1-22:6(4Z,7Z,10Z,13Z,16Z,19Z)-2-lysophosphatidylcholine + Triacylglycerol (16:1(9Z)/20:5(5Z,8Z,11Z,14Z,17Z)/16:1(9Z))  (cytosol)

485. Phospholipid: diacylglycerol acyltransferase (16:1(9Z)/20:5(5Z,8Z,11Z,14Z,17Z)/18:2(9Z,12Z))
   1,2-Diacyl-sn-glycerol(16:1(9Z)/20:5(5Z,8Z,11Z,14Z,17Z)) + Phosphatidylcholine(22:6(4Z,7Z,10Z,13Z,16Z,19Z)/18:2(9Z,12Z)) <-> 1-22:6(4Z,7Z,10Z,13Z,16Z,19Z)-2-lysophosphatidylcholine + Triacylglycerol (16:1(9Z)/20:5(5Z,8Z,11Z,14Z,17Z)/18:2(9Z,12Z))  (cytosol)

486. Phospholipid: diacylglycerol acyltransferase (16:1(9Z)/20:5(5Z,8Z,11Z,14Z,17Z)/18:1(9Z))
   1,2-Diacyl-sn-glycerol(16:1(9Z)/20:5(5Z,8Z,11Z,14Z,17Z)) + Phosphatidylcholine(22:6(4Z,7Z,10Z,13Z,16Z,19Z)/18:1(9Z)) <-> 1-22:6(4Z,7Z,10Z,13Z,16Z,19Z)-2-lysophosphatidylcholine + Triacylglycerol (16:1(9Z)/20:5(5Z,8Z,11Z,14Z,17Z)/18:1(9Z))  (cytosol)

487. Phospholipid: diacylglycerol acyltransferase (16:1(9Z)/20:5(5Z,8Z,11Z,14Z,17Z)/16:0)
   1,2-Diacyl-sn-glycerol(16:1(9Z)/20:5(5Z,8Z,11Z,14Z,17Z)) + Phosphatidylcholine(22:6(4Z,7Z,10Z,13Z,16Z,19Z)/16:0) <-> 1-22:6(4Z,7Z,10Z,13Z,16Z,19Z)-2-lysophosphatidylcholine + Triacylglycerol (16:1(9Z)/20:5(5Z,8Z,11Z,14Z,17Z)/16:0)  (cytosol)

488. Phospholipid: diacylglycerol acyltransferase (16:1(9Z)/16:1(9Z)/18:3(6Z,9Z,12Z))
   1,2-Diacyl-sn-glycerol (dihexadec-9-enoyl, n-C16:1) + Phosphatidylcholine(22:6(4Z,7Z,10Z,13Z,16Z,19Z)/18:3(6Z,9Z,12Z)) <-> 1-22:6(4Z,7Z,10Z,13Z,16Z,19Z)-2-lysophosphatidylcholine + Triacylglycerol (16:1(9Z)/16:1(9Z)/18:3(6Z,9Z,12Z))  (cytosol)

489. Phospholipid: diacylglycerol acyltransferase (16:1(9Z)/16:1(9Z)/16:1(9Z))
   1,2-Diacyl-sn-glycerol (dihexadec-9-enoyl, n-C16:1) + Phosphatidylcholine(22:6(4Z,7Z,10Z,13Z,16Z,19Z)/16:1(9Z)) <-> 1-22:6(4Z,7Z,10Z,13Z,16Z,19Z)-2-lysophosphatidylcholine + Triacylglycerol (16:1(9Z)/16:1(9Z)/16:1(9Z))  (cytosol)

490. Phospholipid: diacylglycerol acyltransferase (16:1(9Z)/16:1(9Z)/18:2(9Z,12Z))
   1,2-Diacyl-sn-glycerol (dihexadec-9-enoyl, n-C16:1) + Phosphatidylcholine(22:6(4Z,7Z,10Z,13Z,16Z,19Z)/18:2(9Z,12Z)) <-> 1-22:6(4Z,7Z,10Z,13Z,16Z,19Z)-2-lysophosphatidylcholine + Triacylglycerol (16:1(9Z)/16:1(9Z)/18:2(9Z,12Z))  (cytosol)

491. Phospholipid: diacylglycerol acyltransferase (16:1(9Z)/14:0/18:3(6Z,9Z,12Z))
   1,2-Diacyl-sn-glycerol(16:1(9Z)/14:0) + Phosphatidylcholine(22:6(4Z,7Z,10Z,13Z,16Z,19Z)/18:3(6Z,9Z,12Z)) <-> 1-22:6(4Z,7Z,10Z,13Z,16Z,19Z)-2-lysophosphatidylcholine + Triacylglycerol (16:1(9Z)/14:0/18:3(6Z,9Z,12Z))  (cytosol)

492. Phospholipid: diacylglycerol acyltransferase (16:1(9Z)/14:0/16:1(9Z))
   1,2-Diacyl-sn-glycerol(16:1(9Z)/14:0) + Phosphatidylcholine(22:6(4Z,7Z,10Z,13Z,16Z,19Z)/16:1(9Z)) <-> 1-22:6(4Z,7Z,10Z,13Z,16Z,19Z)-2-lysophosphatidylcholine + Triacylglycerol (16:1(9Z)/14:0/16:1(9Z))  (cytosol)

493. Phospholipid: diacylglycerol acyltransferase (16:1(9Z)/14:0/18:2(9Z,12Z))
   1,2-Diacyl-sn-glycerol(16:1(9Z)/14:0) + Phosphatidylcholine(22:6(4Z,7Z,10Z,13Z,16Z,19Z)/18:2(9Z,12Z)) <-> 1-22:6(4Z,7Z,10Z,13Z,16Z,19Z)-2-lysophosphatidylcholine + Triacylglycerol (16:1(9Z)/14:0/18:2(9Z,12Z))  (cytosol)

494. Phospholipid: diacylglycerol acyltransferase (16:1(9Z)/14:0/16:0)
   1,2-Diacyl-sn-glycerol(16:1(9Z)/14:0) + Phosphatidylcholine(22:6(4Z,7Z,10Z,13Z,16Z,19Z)/16:0) <-> 1-22:6(4Z,7Z,10Z,13Z,16Z,19Z)-2-lysophosphatidylcholine + Triacylglycerol (16:1(9Z)/14:0/16:0)  (cytosol)

495. Phospholipid: diacylglycerol acyltransferase (16:1(9Z)/16:0/20:5(5Z,8Z,11Z,14Z,17Z))
   1,2-Diacyl-sn-glycerol(16:1(9Z)/16:0) + Phosphatidylcholine(22:6(4Z,7Z,10Z,13Z,16Z,19Z)/20:5(5Z,8Z,11Z,14Z,17Z)) <-> 1-22:6(4Z,7Z,10Z,13Z,16Z,19Z)-2-lysophosphatidylcholine + Triacylglycerol (16:1(9Z)/16:0/20:5(5Z,8Z,11Z,14Z,17Z))  (cytosol)

496. Phospholipid: diacylglycerol acyltransferase (16:1(9Z)/16:0/18:2(9Z,12Z))
   1,2-Diacyl-sn-glycerol(16:1(9Z)/16:0) + Phosphatidylcholine(22:6(4Z,7Z,10Z,13Z,16Z,19Z)/18:2(9Z,12Z)) <-> 1-22:6(4Z,7Z,10Z,13Z,16Z,19Z)-2-lysophosphatidylcholine + Triacylglycerol (16:1(9Z)/16:0/18:2(9Z,12Z))  (cytosol)

497. Phospholipid: diacylglycerol acyltransferase (16:1(9Z)/16:0/16:0)
   1,2-Diacyl-sn-glycerol(16:1(9Z)/16:0) + Phosphatidylcholine(22:6(4Z,7Z,10Z,13Z,16Z,19Z)/16:0) <-> 1-22:6(4Z,7Z,10Z,13Z,16Z,19Z)-2-lysophosphatidylcholine + Triacylglycerol (16:1(9Z)/16:0/16:0)  (cytosol)

498. Phospholipid: diacylglycerol acyltransferase (18:2(9Z,12Z)/20:5(5Z,8Z,11Z,14Z,17Z)/20:4(5Z,8Z,11Z,14Z))
   1,2-Diacyl-sn-glycerol(18:2(9Z,12Z)/20:5(5Z,8Z,11Z,14Z,17Z)) + Phosphatidylcholine(22:6(4Z,7Z,10Z,13Z,16Z,19Z)/20:4(5Z,8Z,11Z,14Z)) <-> 1-22:6(4Z,7Z,10Z,13Z,16Z,19Z)-2-lysophosphatidylcholine + Triacylglycerol (18:2(9Z,12Z)/20:5(5Z,8Z,11Z,14Z,17Z)/20:4(5Z,8Z,11Z,14Z))  (cytosol)

499. Phospholipid: diacylglycerol acyltransferase (18:2(9Z,12Z)/20:5(5Z,8Z,11Z,14Z,17Z)/18:3(6Z,9Z,12Z))
   1,2-Diacyl-sn-glycerol(18:2(9Z,12Z)/20:5(5Z,8Z,11Z,14Z,17Z)) + Phosphatidylcholine(22:6(4Z,7Z,10Z,13Z,16Z,19Z)/18:3(6Z,9Z,12Z)) <-> 1-22:6(4Z,7Z,10Z,13Z,16Z,19Z)-2-lysophosphatidylcholine + Triacylglycerol (18:2(9Z,12Z)/20:5(5Z,8Z,11Z,14Z,17Z)/18:3(6Z,9Z,12Z))  (cytosol)

500. Phospholipid: diacylglycerol acyltransferase (18:2(9Z,12Z)/20:5(5Z,8Z,11Z,14Z,17Z)/18:2(9Z,12Z))
   1,2-Diacyl-sn-glycerol(18:2(9Z,12Z)/20:5(5Z,8Z,11Z,14Z,17Z)) + Phosphatidylcholine(22:6(4Z,7Z,10Z,13Z,16Z,19Z)/18:2(9Z,12Z)) <-> 1-22:6(4Z,7Z,10Z,13Z,16Z,19Z)-2-lysophosphatidylcholine + Triacylglycerol (18:2(9Z,12Z)/20:5(5Z,8Z,11Z,14Z,17Z)/18:2(9Z,12Z))  (cytosol)

501. Phospholipid: diacylglycerol acyltransferase (18:2(9Z,12Z)/16:0/16:1(9Z))
   1,2-Diacyl-sn-glycerol(18:2(9Z,12Z)/16:0) + Phosphatidylcholine(22:6(4Z,7Z,10Z,13Z,16Z,19Z)/16:1(9Z)) <-> 1-22:6(4Z,7Z,10Z,13Z,16Z,19Z)-2-lysophosphatidylcholine + Triacylglycerol (18:2(9Z,12Z)/16:0/16:1(9Z))  (cytosol)

502. Phospholipid: diacylglycerol acyltransferase (14:0/20:4(5Z,8Z,11Z,14Z)/16:1(9Z))
   1,2-Diacyl-sn-glycerol(14:0/20:4(5Z,8Z,11Z,14Z)) + Phosphatidylcholine(22:6(4Z,7Z,10Z,13Z,16Z,19Z)/16:1(9Z)) <-> 1-22:6(4Z,7Z,10Z,13Z,16Z,19Z)-2-lysophosphatidylcholine + Triacylglycerol (14:0/20:4(5Z,8Z,11Z,14Z)/16:1(9Z))  (cytosol)

503. Phospholipid: diacylglycerol acyltransferase (14:0/20:5(5Z,8Z,11Z,14Z,17Z)/20:4(5Z,8Z,11Z,14Z))
   1,2-Diacyl-sn-glycerol(14:0/20:5(5Z,8Z,11Z,14Z,17Z)) + Phosphatidylcholine(22:6(4Z,7Z,10Z,13Z,16Z,19Z)/20:4(5Z,8Z,11Z,14Z)) <-> 1-22:6(4Z,7Z,10Z,13Z,16Z,19Z)-2-lysophosphatidylcholine + Triacylglycerol (14:0/20:5(5Z,8Z,11Z,14Z,17Z)/20:4(5Z,8Z,11Z,14Z))  (cytosol)

504. Phospholipid: diacylglycerol acyltransferase (14:0/20:5(5Z,8Z,11Z,14Z,17Z)/22:6(4Z,7Z,10Z,13Z,16Z,19Z))
   1,2-Diacyl-sn-glycerol(14:0/20:5(5Z,8Z,11Z,14Z,17Z)) + Phosphatidylcholine(22:6(4Z,7Z,10Z,13Z,16Z,19Z)/22:6(4Z,7Z,10Z,13Z,16Z,19Z)) <-> 1-22:6(4Z,7Z,10Z,13Z,16Z,19Z)-2-lysophosphatidylcholine + Triacylglycerol (14:0/20:5(5Z,8Z,11Z,14Z,17Z)/22:6(4Z,7Z,10Z,13Z,16Z,19Z))  (cytosol)

505. Phospholipid: diacylglycerol acyltransferase (14:0/20:5(5Z,8Z,11Z,14Z,17Z)/20:5(5Z,8Z,11Z,14Z,17Z))
   1,2-Diacyl-sn-glycerol(14:0/20:5(5Z,8Z,11Z,14Z,17Z)) + Phosphatidylcholine(22:6(4Z,7Z,10Z,13Z,16Z,19Z)/20:5(5Z,8Z,11Z,14Z,17Z)) <-> 1-22:6(4Z,7Z,10Z,13Z,16Z,19Z)-2-lysophosphatidylcholine + Triacylglycerol (14:0/20:5(5Z,8Z,11Z,14Z,17Z)/20:5(5Z,8Z,11Z,14Z,17Z))  (cytosol)

506. Phospholipid: diacylglycerol acyltransferase (14:0/20:5(5Z,8Z,11Z,14Z,17Z)/18:3(6Z,9Z,12Z))
   1,2-Diacyl-sn-glycerol(14:0/20:5(5Z,8Z,11Z,14Z,17Z)) + Phosphatidylcholine(22:6(4Z,7Z,10Z,13Z,16Z,19Z)/18:3(6Z,9Z,12Z)) <-> 1-22:6(4Z,7Z,10Z,13Z,16Z,19Z)-2-lysophosphatidylcholine + Triacylglycerol (14:0/20:5(5Z,8Z,11Z,14Z,17Z)/18:3(6Z,9Z,12Z))  (cytosol)

507. Phospholipid: diacylglycerol acyltransferase (14:0/20:5(5Z,8Z,11Z,14Z,17Z)/16:1(9Z))
   1,2-Diacyl-sn-glycerol(14:0/20:5(5Z,8Z,11Z,14Z,17Z)) + Phosphatidylcholine(22:6(4Z,7Z,10Z,13Z,16Z,19Z)/16:1(9Z)) <-> 1-22:6(4Z,7Z,10Z,13Z,16Z,19Z)-2-lysophosphatidylcholine + Triacylglycerol (14:0/20:5(5Z,8Z,11Z,14Z,17Z)/16:1(9Z))  (cytosol)

508. Phospholipid: diacylglycerol acyltransferase (14:0/20:5(5Z,8Z,11Z,14Z,17Z)/18:2(9Z,12Z))
   1,2-Diacyl-sn-glycerol(14:0/20:5(5Z,8Z,11Z,14Z,17Z)) + Phosphatidylcholine(22:6(4Z,7Z,10Z,13Z,16Z,19Z)/18:2(9Z,12Z)) <-> 1-22:6(4Z,7Z,10Z,13Z,16Z,19Z)-2-lysophosphatidylcholine + Triacylglycerol (14:0/20:5(5Z,8Z,11Z,14Z,17Z)/18:2(9Z,12Z))  (cytosol)

509. Phospholipid: diacylglycerol acyltransferase (14:0/20:5(5Z,8Z,11Z,14Z,17Z)/14:0)
   1,2-Diacyl-sn-glycerol(14:0/20:5(5Z,8Z,11Z,14Z,17Z)) + Phosphatidylcholine(22:6(4Z,7Z,10Z,13Z,16Z,19Z)/14:0) <-> 1-22:6(4Z,7Z,10Z,13Z,16Z,19Z)-2-lysophosphatidylcholine + Triacylglycerol (14:0/20:5(5Z,8Z,11Z,14Z,17Z)/14:0)  (cytosol)

510. Phospholipid: diacylglycerol acyltransferase (14:0/20:5(5Z,8Z,11Z,14Z,17Z)/16:0)
   1,2-Diacyl-sn-glycerol(14:0/20:5(5Z,8Z,11Z,14Z,17Z)) + Phosphatidylcholine(22:6(4Z,7Z,10Z,13Z,16Z,19Z)/16:0) <-> 1-22:6(4Z,7Z,10Z,13Z,16Z,19Z)-2-lysophosphatidylcholine + Triacylglycerol (14:0/20:5(5Z,8Z,11Z,14Z,17Z)/16:0)  (cytosol)

511. Phospholipid: diacylglycerol acyltransferase (14:0/16:1(9Z)/16:1(9Z))
   1,2-Diacyl-sn-glycerol(14:0/16:1(9Z)) + Phosphatidylcholine(22:6(4Z,7Z,10Z,13Z,16Z,19Z)/16:1(9Z)) <-> 1-22:6(4Z,7Z,10Z,13Z,16Z,19Z)-2-lysophosphatidylcholine + Triacylglycerol (14:0/16:1(9Z)/16:1(9Z))  (cytosol)

512. Phospholipid: diacylglycerol acyltransferase (14:0/16:1(9Z)/16:0)
   1,2-Diacyl-sn-glycerol(14:0/16:1(9Z)) + Phosphatidylcholine(22:6(4Z,7Z,10Z,13Z,16Z,19Z)/16:0) <-> 1-22:6(4Z,7Z,10Z,13Z,16Z,19Z)-2-lysophosphatidylcholine + Triacylglycerol (14:0/16:1(9Z)/16:0)  (cytosol)

513. Phospholipid: diacylglycerol acyltransferase (14:0/14:0/16:1(9Z))
   1,2-Diacyl-sn-glycerol (ditetradecanoyl, n-C14:0) + Phosphatidylcholine(22:6(4Z,7Z,10Z,13Z,16Z,19Z)/16:1(9Z)) <-> 1-22:6(4Z,7Z,10Z,13Z,16Z,19Z)-2-lysophosphatidylcholine + Triacylglycerol (14:0/14:0/16:1(9Z))  (cytosol)

514. Phospholipid: diacylglycerol acyltransferase (18:1(9Z)/20:5(5Z,8Z,11Z,14Z,17Z)/22:6(4Z,7Z,10Z,13Z,16Z,19Z))
   1,2-Diacyl-sn-glycerol(18:1(9Z)/20:5(5Z,8Z,11Z,14Z,17Z)) + Phosphatidylcholine(22:6(4Z,7Z,10Z,13Z,16Z,19Z)/22:6(4Z,7Z,10Z,13Z,16Z,19Z)) <-> 1-22:6(4Z,7Z,10Z,13Z,16Z,19Z)-2-lysophosphatidylcholine + Triacylglycerol (18:1(9Z)/20:5(5Z,8Z,11Z,14Z,17Z)/22:6(4Z,7Z,10Z,13Z,16Z,19Z))  (cytosol)

515. Phospholipid: diacylglycerol acyltransferase (18:1(9Z)/20:5(5Z,8Z,11Z,14Z,17Z)/20:5(5Z,8Z,11Z,14Z,17Z))
   1,2-Diacyl-sn-glycerol(18:1(9Z)/20:5(5Z,8Z,11Z,14Z,17Z)) + Phosphatidylcholine(22:6(4Z,7Z,10Z,13Z,16Z,19Z)/20:5(5Z,8Z,11Z,14Z,17Z)) <-> 1-22:6(4Z,7Z,10Z,13Z,16Z,19Z)-2-lysophosphatidylcholine + Triacylglycerol (18:1(9Z)/20:5(5Z,8Z,11Z,14Z,17Z)/20:5(5Z,8Z,11Z,14Z,17Z))  (cytosol)

516. Phospholipid: diacylglycerol acyltransferase (18:1(9Z)/16:1(9Z)/16:1(9Z))
   1,2-Diacyl-sn-glycerol (1-(9Z)-octadecenoyl,2-(9Z)-hexadecenoyl, 18:1(9Z)/16:1(9Z)) + Phosphatidylcholine(22:6(4Z,7Z,10Z,13Z,16Z,19Z)/16:1(9Z)) <-> 1-22:6(4Z,7Z,10Z,13Z,16Z,19Z)-2-lysophosphatidylcholine + Triacylglycerol (18:1(9Z)/16:1(9Z)/16:1(9Z))  (cytosol)

517. Phospholipid: diacylglycerol acyltransferase (18:1(9Z)/16:1(9Z)/18:1(9Z))
   1,2-Diacyl-sn-glycerol (1-(9Z)-octadecenoyl,2-(9Z)-hexadecenoyl, 18:1(9Z)/16:1(9Z)) + Phosphatidylcholine(22:6(4Z,7Z,10Z,13Z,16Z,19Z)/18:1(9Z)) <-> 1-22:6(4Z,7Z,10Z,13Z,16Z,19Z)-2-lysophosphatidylcholine + Triacylglycerol (18:1(9Z)/16:1(9Z)/18:1(9Z))  (cytosol)

518. Phospholipid: diacylglycerol acyltransferase (18:1(9Z)/16:0/16:1(9Z))
   1,2-Diacyl-sn-glycerol (1-(9Z)-octadecenoyl,2-hexadecanoyl, 18:1(9Z)/16:0) + Phosphatidylcholine(22:6(4Z,7Z,10Z,13Z,16Z,19Z)/16:1(9Z)) <-> 1-22:6(4Z,7Z,10Z,13Z,16Z,19Z)-2-lysophosphatidylcholine + Triacylglycerol (18:1(9Z)/16:0/16:1(9Z))  (cytosol)

519. Phospholipid: diacylglycerol acyltransferase (18:1(9Z)/16:0/16:0)
   1,2-Diacyl-sn-glycerol (1-(9Z)-octadecenoyl,2-hexadecanoyl, 18:1(9Z)/16:0) + Phosphatidylcholine(22:6(4Z,7Z,10Z,13Z,16Z,19Z)/16:0) <-> 1-22:6(4Z,7Z,10Z,13Z,16Z,19Z)-2-lysophosphatidylcholine + Triacylglycerol (18:1(9Z)/16:0/16:0)  (cytosol)

520. Phospholipid: diacylglycerol acyltransferase (16:0/20:4(5Z,8Z,11Z,14Z)/16:0)
   1,2-Diacyl-sn-glycerol(16:0/20:4(5Z,8Z,11Z,14Z)) + Phosphatidylcholine(22:6(4Z,7Z,10Z,13Z,16Z,19Z)/16:0) <-> 1-22:6(4Z,7Z,10Z,13Z,16Z,19Z)-2-lysophosphatidylcholine + Triacylglycerol (16:0/20:4(5Z,8Z,11Z,14Z)/16:0)  (cytosol)

521. Phospholipid: diacylglycerol acyltransferase (16:0/20:5(5Z,8Z,11Z,14Z,17Z)/20:4(5Z,8Z,11Z,14Z))
   1,2-Diacyl-sn-glycerol(16:0/20:5(5Z,8Z,11Z,14Z,17Z)) + Phosphatidylcholine(22:6(4Z,7Z,10Z,13Z,16Z,19Z)/20:4(5Z,8Z,11Z,14Z)) <-> 1-22:6(4Z,7Z,10Z,13Z,16Z,19Z)-2-lysophosphatidylcholine + Triacylglycerol (16:0/20:5(5Z,8Z,11Z,14Z,17Z)/20:4(5Z,8Z,11Z,14Z))  (cytosol)

522. Phospholipid: diacylglycerol acyltransferase (16:0/20:5(5Z,8Z,11Z,14Z,17Z)/22:6(4Z,7Z,10Z,13Z,16Z,19Z))
   1,2-Diacyl-sn-glycerol(16:0/20:5(5Z,8Z,11Z,14Z,17Z)) + Phosphatidylcholine(22:6(4Z,7Z,10Z,13Z,16Z,19Z)/22:6(4Z,7Z,10Z,13Z,16Z,19Z)) <-> 1-22:6(4Z,7Z,10Z,13Z,16Z,19Z)-2-lysophosphatidylcholine + Triacylglycerol (16:0/20:5(5Z,8Z,11Z,14Z,17Z)/22:6(4Z,7Z,10Z,13Z,16Z,19Z))  (cytosol)

523. Phospholipid: diacylglycerol acyltransferase (16:0/20:5(5Z,8Z,11Z,14Z,17Z)/20:5(5Z,8Z,11Z,14Z,17Z))
   1,2-Diacyl-sn-glycerol(16:0/20:5(5Z,8Z,11Z,14Z,17Z)) + Phosphatidylcholine(22:6(4Z,7Z,10Z,13Z,16Z,19Z)/20:5(5Z,8Z,11Z,14Z,17Z)) <-> 1-22:6(4Z,7Z,10Z,13Z,16Z,19Z)-2-lysophosphatidylcholine + Triacylglycerol (16:0/20:5(5Z,8Z,11Z,14Z,17Z)/20:5(5Z,8Z,11Z,14Z,17Z))  (cytosol)

524. Phospholipid: diacylglycerol acyltransferase (16:0/20:5(5Z,8Z,11Z,14Z,17Z)/18:3(6Z,9Z,12Z))
   1,2-Diacyl-sn-glycerol(16:0/20:5(5Z,8Z,11Z,14Z,17Z)) + Phosphatidylcholine(22:6(4Z,7Z,10Z,13Z,16Z,19Z)/18:3(6Z,9Z,12Z)) <-> 1-22:6(4Z,7Z,10Z,13Z,16Z,19Z)-2-lysophosphatidylcholine + Triacylglycerol (16:0/20:5(5Z,8Z,11Z,14Z,17Z)/18:3(6Z,9Z,12Z))  (cytosol)

525. Phospholipid: diacylglycerol acyltransferase (16:0/20:5(5Z,8Z,11Z,14Z,17Z)/18:2(9Z,12Z))
   1,2-Diacyl-sn-glycerol(16:0/20:5(5Z,8Z,11Z,14Z,17Z)) + Phosphatidylcholine(22:6(4Z,7Z,10Z,13Z,16Z,19Z)/18:2(9Z,12Z)) <-> 1-22:6(4Z,7Z,10Z,13Z,16Z,19Z)-2-lysophosphatidylcholine + Triacylglycerol (16:0/20:5(5Z,8Z,11Z,14Z,17Z)/18:2(9Z,12Z))  (cytosol)

526. Phospholipid: diacylglycerol acyltransferase (16:0/20:5(5Z,8Z,11Z,14Z,17Z)/16:0)
   1,2-Diacyl-sn-glycerol(16:0/20:5(5Z,8Z,11Z,14Z,17Z)) + Phosphatidylcholine(22:6(4Z,7Z,10Z,13Z,16Z,19Z)/16:0) <-> 1-22:6(4Z,7Z,10Z,13Z,16Z,19Z)-2-lysophosphatidylcholine + Triacylglycerol (16:0/20:5(5Z,8Z,11Z,14Z,17Z)/16:0)  (cytosol)

527. Phospholipid: diacylglycerol acyltransferase (16:0/16:1(9Z)/18:3(6Z,9Z,12Z))
   1,2-Diacyl-sn-glycerol(16:0/16:1(9Z)) + Phosphatidylcholine(22:6(4Z,7Z,10Z,13Z,16Z,19Z)/18:3(6Z,9Z,12Z)) <-> 1-22:6(4Z,7Z,10Z,13Z,16Z,19Z)-2-lysophosphatidylcholine + Triacylglycerol (16:0/16:1(9Z)/18:3(6Z,9Z,12Z))  (cytosol)

528. Phospholipid: diacylglycerol acyltransferase (16:0/16:1(9Z)/16:1(9Z))
   1,2-Diacyl-sn-glycerol(16:0/16:1(9Z)) + Phosphatidylcholine(22:6(4Z,7Z,10Z,13Z,16Z,19Z)/16:1(9Z)) <-> 1-22:6(4Z,7Z,10Z,13Z,16Z,19Z)-2-lysophosphatidylcholine + Triacylglycerol (16:0/16:1(9Z)/16:1(9Z))  (cytosol)

529. Phospholipid: diacylglycerol acyltransferase (16:0/16:1(9Z)/16:0)
   1,2-Diacyl-sn-glycerol(16:0/16:1(9Z)) + Phosphatidylcholine(22:6(4Z,7Z,10Z,13Z,16Z,19Z)/16:0) <-> 1-22:6(4Z,7Z,10Z,13Z,16Z,19Z)-2-lysophosphatidylcholine + Triacylglycerol (16:0/16:1(9Z)/16:0)  (cytosol)

530. Phospholipid: diacylglycerol acyltransferase (16:0/14:0/16:0)
   1,2-Diacyl-sn-glycerol(16:0/14:0) + Phosphatidylcholine(22:6(4Z,7Z,10Z,13Z,16Z,19Z)/16:0) <-> 1-22:6(4Z,7Z,10Z,13Z,16Z,19Z)-2-lysophosphatidylcholine + Triacylglycerol (16:0/14:0/16:0)  (cytosol)

531. Phospholipid: diacylglycerol acyltransferase (16:0/16:0/18:3(6Z,9Z,12Z))
   1,2-Diacyl-sn-glycerol (dihexadecanoyl, n-C16:0) + Phosphatidylcholine(22:6(4Z,7Z,10Z,13Z,16Z,19Z)/18:3(6Z,9Z,12Z)) <-> 1-22:6(4Z,7Z,10Z,13Z,16Z,19Z)-2-lysophosphatidylcholine + Triacylglycerol (16:0/16:0/18:3(6Z,9Z,12Z))  (cytosol)

532. Phospholipid: diacylglycerol acyltransferase (16:0/16:0/18:2(9Z,12Z))
   1,2-Diacyl-sn-glycerol (dihexadecanoyl, n-C16:0) + Phosphatidylcholine(22:6(4Z,7Z,10Z,13Z,16Z,19Z)/18:2(9Z,12Z)) <-> 1-22:6(4Z,7Z,10Z,13Z,16Z,19Z)-2-lysophosphatidylcholine + Triacylglycerol (16:0/16:0/18:2(9Z,12Z))  (cytosol)

533. Phospholipid: diacylglycerol acyltransferase (16:0/16:0/18:2(9Z,12Z))
   1,2-Diacyl-sn-glycerol (dihexadecanoyl, n-C16:0) + Phosphatidylethanolamine(16:0/18:2(9Z,12Z)) <-> 1-Acyl-sn-glycero-3-phosphoethanolamine (n-C16:0) + Triacylglycerol (16:0/16:0/18:2(9Z,12Z))  (cytosol)

534. Phospholipid: diacylglycerol acyltransferase (22:6(4Z,7Z,10Z,13Z,16Z,19Z)/20:5(5Z,8Z,11Z,14Z,17Z)/20:4(5Z,8Z,11Z,14Z))
   1,2-Diacyl-sn-glycerol(22:6(4Z,7Z,10Z,13Z,16Z,19Z)/20:5(5Z,8Z,11Z,14Z,17Z)) + Phosphatidylethanolamine(16:0/20:4(5Z,8Z,11Z,14Z)) <-> 1-Acyl-sn-glycero-3-phosphoethanolamine (n-C16:0) + Triacylglycerol (22:6(4Z,7Z,10Z,13Z,16Z,19Z)/20:5(5Z,8Z,11Z,14Z,17Z)/20:4(5Z,8Z,11Z,14Z))  (cytosol)

535. Phospholipid: diacylglycerol acyltransferase (22:6(4Z,7Z,10Z,13Z,16Z,19Z)/20:5(5Z,8Z,11Z,14Z,17Z)/22:6(4Z,7Z,10Z,13Z,16Z,19Z))
   1,2-Diacyl-sn-glycerol(22:6(4Z,7Z,10Z,13Z,16Z,19Z)/20:5(5Z,8Z,11Z,14Z,17Z)) + Phosphatidylethanolamine(16:0/22:6(4Z,7Z,10Z,13Z,16Z,19Z)) <-> 1-Acyl-sn-glycero-3-phosphoethanolamine (n-C16:0) + Triacylglycerol (22:6(4Z,7Z,10Z,13Z,16Z,19Z)/20:5(5Z,8Z,11Z,14Z,17Z)/22:6(4Z,7Z,10Z,13Z,16Z,19Z))  (cytosol)

536. Phospholipid: diacylglycerol acyltransferase (20:5(5Z,8Z,11Z,14Z,17Z)/20:5(5Z,8Z,11Z,14Z,17Z)/20:4(5Z,8Z,11Z,14Z))
   1,2-Diacyl-sn-glycerol(20:5(5Z,8Z,11Z,14Z,17Z)/20:5(5Z,8Z,11Z,14Z,17Z)) + Phosphatidylethanolamine(16:0/20:4(5Z,8Z,11Z,14Z)) <-> 1-Acyl-sn-glycero-3-phosphoethanolamine (n-C16:0) + Triacylglycerol (20:5(5Z,8Z,11Z,14Z,17Z)/20:5(5Z,8Z,11Z,14Z,17Z)/20:4(5Z,8Z,11Z,14Z))  (cytosol)

537. Phospholipid: diacylglycerol acyltransferase (20:5(5Z,8Z,11Z,14Z,17Z)/20:5(5Z,8Z,11Z,14Z,17Z)/22:6(4Z,7Z,10Z,13Z,16Z,19Z))
   1,2-Diacyl-sn-glycerol(20:5(5Z,8Z,11Z,14Z,17Z)/20:5(5Z,8Z,11Z,14Z,17Z)) + Phosphatidylethanolamine(16:0/22:6(4Z,7Z,10Z,13Z,16Z,19Z)) <-> 1-Acyl-sn-glycero-3-phosphoethanolamine (n-C16:0) + Triacylglycerol (20:5(5Z,8Z,11Z,14Z,17Z)/20:5(5Z,8Z,11Z,14Z,17Z)/22:6(4Z,7Z,10Z,13Z,16Z,19Z))  (cytosol)

538. Phospholipid: diacylglycerol acyltransferase (20:5(5Z,8Z,11Z,14Z,17Z)/20:5(5Z,8Z,11Z,14Z,17Z)/20:5(5Z,8Z,11Z,14Z,17Z))
   1,2-Diacyl-sn-glycerol(20:5(5Z,8Z,11Z,14Z,17Z)/20:5(5Z,8Z,11Z,14Z,17Z)) + Phosphatidylethanolamine(16:0/20:5(5Z,8Z,11Z,14Z,17Z)) <-> 1-Acyl-sn-glycero-3-phosphoethanolamine (n-C16:0) + Triacylglycerol (20:5(5Z,8Z,11Z,14Z,17Z)/20:5(5Z,8Z,11Z,14Z,17Z)/20:5(5Z,8Z,11Z,14Z,17Z))  (cytosol)

539. Phospholipid: diacylglycerol acyltransferase (20:5(5Z,8Z,11Z,14Z,17Z)/20:5(5Z,8Z,11Z,14Z,17Z)/18:3(6Z,9Z,12Z))
   1,2-Diacyl-sn-glycerol(20:5(5Z,8Z,11Z,14Z,17Z)/20:5(5Z,8Z,11Z,14Z,17Z)) + Phosphatidylethanolamine(16:0/18:3(6Z,9Z,12Z)) <-> 1-Acyl-sn-glycero-3-phosphoethanolamine (n-C16:0) + Triacylglycerol (20:5(5Z,8Z,11Z,14Z,17Z)/20:5(5Z,8Z,11Z,14Z,17Z)/18:3(6Z,9Z,12Z))  (cytosol)

540. Phospholipid: diacylglycerol acyltransferase (20:5(5Z,8Z,11Z,14Z,17Z)/20:5(5Z,8Z,11Z,14Z,17Z)/18:2(9Z,12Z))
   1,2-Diacyl-sn-glycerol(20:5(5Z,8Z,11Z,14Z,17Z)/20:5(5Z,8Z,11Z,14Z,17Z)) + Phosphatidylethanolamine(16:0/18:2(9Z,12Z)) <-> 1-Acyl-sn-glycero-3-phosphoethanolamine (n-C16:0) + Triacylglycerol (20:5(5Z,8Z,11Z,14Z,17Z)/20:5(5Z,8Z,11Z,14Z,17Z)/18:2(9Z,12Z))  (cytosol)

541. Phospholipid: diacylglycerol acyltransferase (20:5(5Z,8Z,11Z,14Z,17Z)/20:5(5Z,8Z,11Z,14Z,17Z)/16:0)
   1,2-Diacyl-sn-glycerol(20:5(5Z,8Z,11Z,14Z,17Z)/20:5(5Z,8Z,11Z,14Z,17Z)) + Phosphatidylethanolamine (dihexadecanoyl, n-C16:0) <-> 1-Acyl-sn-glycero-3-phosphoethanolamine (n-C16:0) + Triacylglycerol (20:5(5Z,8Z,11Z,14Z,17Z)/20:5(5Z,8Z,11Z,14Z,17Z)/16:0)  (cytosol)

542. Phospholipid: diacylglycerol acyltransferase (16:1(9Z)/20:4(5Z,8Z,11Z,14Z)/20:4(5Z,8Z,11Z,14Z))
   1,2-Diacyl-sn-glycerol(16:1(9Z)/20:4(5Z,8Z,11Z,14Z)) + Phosphatidylethanolamine(16:0/20:4(5Z,8Z,11Z,14Z)) <-> 1-Acyl-sn-glycero-3-phosphoethanolamine (n-C16:0) + Triacylglycerol (16:1(9Z)/20:4(5Z,8Z,11Z,14Z)/20:4(5Z,8Z,11Z,14Z))  (cytosol)

543. Phospholipid: diacylglycerol acyltransferase (16:1(9Z)/20:4(5Z,8Z,11Z,14Z)/16:1(9Z))
   1,2-Diacyl-sn-glycerol(16:1(9Z)/20:4(5Z,8Z,11Z,14Z)) + Phosphatidylethanolamine(16:0/16:1(9Z)) <-> 1-Acyl-sn-glycero-3-phosphoethanolamine (n-C16:0) + Triacylglycerol (16:1(9Z)/20:4(5Z,8Z,11Z,14Z)/16:1(9Z))  (cytosol)

544. Phospholipid: diacylglycerol acyltransferase (16:1(9Z)/20:4(5Z,8Z,11Z,14Z)/16:0)
   1,2-Diacyl-sn-glycerol(16:1(9Z)/20:4(5Z,8Z,11Z,14Z)) + Phosphatidylethanolamine (dihexadecanoyl, n-C16:0) <-> 1-Acyl-sn-glycero-3-phosphoethanolamine (n-C16:0) + Triacylglycerol (16:1(9Z)/20:4(5Z,8Z,11Z,14Z)/16:0)  (cytosol)

545. Phospholipid: diacylglycerol acyltransferase (16:1(9Z)/20:5(5Z,8Z,11Z,14Z,17Z)/20:4(5Z,8Z,11Z,14Z))
   1,2-Diacyl-sn-glycerol(16:1(9Z)/20:5(5Z,8Z,11Z,14Z,17Z)) + Phosphatidylethanolamine(16:0/20:4(5Z,8Z,11Z,14Z)) <-> 1-Acyl-sn-glycero-3-phosphoethanolamine (n-C16:0) + Triacylglycerol (16:1(9Z)/20:5(5Z,8Z,11Z,14Z,17Z)/20:4(5Z,8Z,11Z,14Z))  (cytosol)

546. Phospholipid: diacylglycerol acyltransferase (16:1(9Z)/20:5(5Z,8Z,11Z,14Z,17Z)/22:6(4Z,7Z,10Z,13Z,16Z,19Z))
   1,2-Diacyl-sn-glycerol(16:1(9Z)/20:5(5Z,8Z,11Z,14Z,17Z)) + Phosphatidylethanolamine(16:0/22:6(4Z,7Z,10Z,13Z,16Z,19Z)) <-> 1-Acyl-sn-glycero-3-phosphoethanolamine (n-C16:0) + Triacylglycerol (16:1(9Z)/20:5(5Z,8Z,11Z,14Z,17Z)/22:6(4Z,7Z,10Z,13Z,16Z,19Z))  (cytosol)

547. Phospholipid: diacylglycerol acyltransferase (16:1(9Z)/20:5(5Z,8Z,11Z,14Z,17Z)/20:5(5Z,8Z,11Z,14Z,17Z))
   1,2-Diacyl-sn-glycerol(16:1(9Z)/20:5(5Z,8Z,11Z,14Z,17Z)) + Phosphatidylethanolamine(16:0/20:5(5Z,8Z,11Z,14Z,17Z)) <-> 1-Acyl-sn-glycero-3-phosphoethanolamine (n-C16:0) + Triacylglycerol (16:1(9Z)/20:5(5Z,8Z,11Z,14Z,17Z)/20:5(5Z,8Z,11Z,14Z,17Z))  (cytosol)

548. Phospholipid: diacylglycerol acyltransferase (16:1(9Z)/20:5(5Z,8Z,11Z,14Z,17Z)/18:3(6Z,9Z,12Z))
   1,2-Diacyl-sn-glycerol(16:1(9Z)/20:5(5Z,8Z,11Z,14Z,17Z)) + Phosphatidylethanolamine(16:0/18:3(6Z,9Z,12Z)) <-> 1-Acyl-sn-glycero-3-phosphoethanolamine (n-C16:0) + Triacylglycerol (16:1(9Z)/20:5(5Z,8Z,11Z,14Z,17Z)/18:3(6Z,9Z,12Z))  (cytosol)

549. Phospholipid: diacylglycerol acyltransferase (16:1(9Z)/20:5(5Z,8Z,11Z,14Z,17Z)/16:1(9Z))
   1,2-Diacyl-sn-glycerol(16:1(9Z)/20:5(5Z,8Z,11Z,14Z,17Z)) + Phosphatidylethanolamine(16:0/16:1(9Z)) <-> 1-Acyl-sn-glycero-3-phosphoethanolamine (n-C16:0) + Triacylglycerol (16:1(9Z)/20:5(5Z,8Z,11Z,14Z,17Z)/16:1(9Z))  (cytosol)

550. Phospholipid: diacylglycerol acyltransferase (16:1(9Z)/20:5(5Z,8Z,11Z,14Z,17Z)/18:2(9Z,12Z))
   1,2-Diacyl-sn-glycerol(16:1(9Z)/20:5(5Z,8Z,11Z,14Z,17Z)) + Phosphatidylethanolamine(16:0/18:2(9Z,12Z)) <-> 1-Acyl-sn-glycero-3-phosphoethanolamine (n-C16:0) + Triacylglycerol (16:1(9Z)/20:5(5Z,8Z,11Z,14Z,17Z)/18:2(9Z,12Z))  (cytosol)

551. Phospholipid: diacylglycerol acyltransferase (16:1(9Z)/20:5(5Z,8Z,11Z,14Z,17Z)/18:1(9Z))
   1,2-Diacyl-sn-glycerol(16:1(9Z)/20:5(5Z,8Z,11Z,14Z,17Z)) + Phosphatidylethanolamine(16:0/18:1(9Z)) <-> 1-Acyl-sn-glycero-3-phosphoethanolamine (n-C16:0) + Triacylglycerol (16:1(9Z)/20:5(5Z,8Z,11Z,14Z,17Z)/18:1(9Z))  (cytosol)

552. Phospholipid: diacylglycerol acyltransferase (16:1(9Z)/20:5(5Z,8Z,11Z,14Z,17Z)/16:0)
   1,2-Diacyl-sn-glycerol(16:1(9Z)/20:5(5Z,8Z,11Z,14Z,17Z)) + Phosphatidylethanolamine (dihexadecanoyl, n-C16:0) <-> 1-Acyl-sn-glycero-3-phosphoethanolamine (n-C16:0) + Triacylglycerol (16:1(9Z)/20:5(5Z,8Z,11Z,14Z,17Z)/16:0)  (cytosol)

553. Phospholipid: diacylglycerol acyltransferase (16:1(9Z)/16:1(9Z)/18:3(6Z,9Z,12Z))
   1,2-Diacyl-sn-glycerol (dihexadec-9-enoyl, n-C16:1) + Phosphatidylethanolamine(16:0/18:3(6Z,9Z,12Z)) <-> 1-Acyl-sn-glycero-3-phosphoethanolamine (n-C16:0) + Triacylglycerol (16:1(9Z)/16:1(9Z)/18:3(6Z,9Z,12Z))  (cytosol)

554. Phospholipid: diacylglycerol acyltransferase (16:1(9Z)/16:1(9Z)/16:1(9Z))
   1,2-Diacyl-sn-glycerol (dihexadec-9-enoyl, n-C16:1) + Phosphatidylethanolamine(16:0/16:1(9Z)) <-> 1-Acyl-sn-glycero-3-phosphoethanolamine (n-C16:0) + Triacylglycerol (16:1(9Z)/16:1(9Z)/16:1(9Z))  (cytosol)

555. Phospholipid: diacylglycerol acyltransferase (16:1(9Z)/16:1(9Z)/18:2(9Z,12Z))
   1,2-Diacyl-sn-glycerol (dihexadec-9-enoyl, n-C16:1) + Phosphatidylethanolamine(16:0/18:2(9Z,12Z)) <-> 1-Acyl-sn-glycero-3-phosphoethanolamine (n-C16:0) + Triacylglycerol (16:1(9Z)/16:1(9Z)/18:2(9Z,12Z))  (cytosol)

556. Phospholipid: diacylglycerol acyltransferase (16:1(9Z)/14:0/18:3(6Z,9Z,12Z))
   1,2-Diacyl-sn-glycerol(16:1(9Z)/14:0) + Phosphatidylethanolamine(16:0/18:3(6Z,9Z,12Z)) <-> 1-Acyl-sn-glycero-3-phosphoethanolamine (n-C16:0) + Triacylglycerol (16:1(9Z)/14:0/18:3(6Z,9Z,12Z))  (cytosol)

557. Phospholipid: diacylglycerol acyltransferase (16:1(9Z)/14:0/16:1(9Z))
   1,2-Diacyl-sn-glycerol(16:1(9Z)/14:0) + Phosphatidylethanolamine(16:0/16:1(9Z)) <-> 1-Acyl-sn-glycero-3-phosphoethanolamine (n-C16:0) + Triacylglycerol (16:1(9Z)/14:0/16:1(9Z))  (cytosol)

558. Phospholipid: diacylglycerol acyltransferase (16:1(9Z)/14:0/18:2(9Z,12Z))
   1,2-Diacyl-sn-glycerol(16:1(9Z)/14:0) + Phosphatidylethanolamine(16:0/18:2(9Z,12Z)) <-> 1-Acyl-sn-glycero-3-phosphoethanolamine (n-C16:0) + Triacylglycerol (16:1(9Z)/14:0/18:2(9Z,12Z))  (cytosol)

559. Phospholipid: diacylglycerol acyltransferase (16:1(9Z)/14:0/16:0)
   1,2-Diacyl-sn-glycerol(16:1(9Z)/14:0) + Phosphatidylethanolamine (dihexadecanoyl, n-C16:0) <-> 1-Acyl-sn-glycero-3-phosphoethanolamine (n-C16:0) + Triacylglycerol (16:1(9Z)/14:0/16:0)  (cytosol)

560. Phospholipid: diacylglycerol acyltransferase (16:1(9Z)/16:0/20:5(5Z,8Z,11Z,14Z,17Z))
   1,2-Diacyl-sn-glycerol(16:1(9Z)/16:0) + Phosphatidylethanolamine(16:0/20:5(5Z,8Z,11Z,14Z,17Z)) <-> 1-Acyl-sn-glycero-3-phosphoethanolamine (n-C16:0) + Triacylglycerol (16:1(9Z)/16:0/20:5(5Z,8Z,11Z,14Z,17Z))  (cytosol)

561. Phospholipid: diacylglycerol acyltransferase (16:1(9Z)/16:0/18:2(9Z,12Z))
   1,2-Diacyl-sn-glycerol(16:1(9Z)/16:0) + Phosphatidylethanolamine(16:0/18:2(9Z,12Z)) <-> 1-Acyl-sn-glycero-3-phosphoethanolamine (n-C16:0) + Triacylglycerol (16:1(9Z)/16:0/18:2(9Z,12Z))  (cytosol)

562. Phospholipid: diacylglycerol acyltransferase (16:1(9Z)/16:0/16:0)
   1,2-Diacyl-sn-glycerol(16:1(9Z)/16:0) + Phosphatidylethanolamine (dihexadecanoyl, n-C16:0) <-> 1-Acyl-sn-glycero-3-phosphoethanolamine (n-C16:0) + Triacylglycerol (16:1(9Z)/16:0/16:0)  (cytosol)

563. Phospholipid: diacylglycerol acyltransferase (18:2(9Z,12Z)/20:5(5Z,8Z,11Z,14Z,17Z)/20:4(5Z,8Z,11Z,14Z))
   1,2-Diacyl-sn-glycerol(18:2(9Z,12Z)/20:5(5Z,8Z,11Z,14Z,17Z)) + Phosphatidylethanolamine(16:0/20:4(5Z,8Z,11Z,14Z)) <-> 1-Acyl-sn-glycero-3-phosphoethanolamine (n-C16:0) + Triacylglycerol (18:2(9Z,12Z)/20:5(5Z,8Z,11Z,14Z,17Z)/20:4(5Z,8Z,11Z,14Z))  (cytosol)

564. Phospholipid: diacylglycerol acyltransferase (18:2(9Z,12Z)/20:5(5Z,8Z,11Z,14Z,17Z)/18:3(6Z,9Z,12Z))
   1,2-Diacyl-sn-glycerol(18:2(9Z,12Z)/20:5(5Z,8Z,11Z,14Z,17Z)) + Phosphatidylethanolamine(16:0/18:3(6Z,9Z,12Z)) <-> 1-Acyl-sn-glycero-3-phosphoethanolamine (n-C16:0) + Triacylglycerol (18:2(9Z,12Z)/20:5(5Z,8Z,11Z,14Z,17Z)/18:3(6Z,9Z,12Z))  (cytosol)

565. Phospholipid: diacylglycerol acyltransferase (18:2(9Z,12Z)/20:5(5Z,8Z,11Z,14Z,17Z)/18:2(9Z,12Z))
   1,2-Diacyl-sn-glycerol(18:2(9Z,12Z)/20:5(5Z,8Z,11Z,14Z,17Z)) + Phosphatidylethanolamine(16:0/18:2(9Z,12Z)) <-> 1-Acyl-sn-glycero-3-phosphoethanolamine (n-C16:0) + Triacylglycerol (18:2(9Z,12Z)/20:5(5Z,8Z,11Z,14Z,17Z)/18:2(9Z,12Z))  (cytosol)

566. Phospholipid: diacylglycerol acyltransferase (18:2(9Z,12Z)/16:0/16:1(9Z))
   1,2-Diacyl-sn-glycerol(18:2(9Z,12Z)/16:0) + Phosphatidylethanolamine(16:0/16:1(9Z)) <-> 1-Acyl-sn-glycero-3-phosphoethanolamine (n-C16:0) + Triacylglycerol (18:2(9Z,12Z)/16:0/16:1(9Z))  (cytosol)

567. Phospholipid: diacylglycerol acyltransferase (14:0/20:4(5Z,8Z,11Z,14Z)/16:1(9Z))
   1,2-Diacyl-sn-glycerol(14:0/20:4(5Z,8Z,11Z,14Z)) + Phosphatidylethanolamine(16:0/16:1(9Z)) <-> 1-Acyl-sn-glycero-3-phosphoethanolamine (n-C16:0) + Triacylglycerol (14:0/20:4(5Z,8Z,11Z,14Z)/16:1(9Z))  (cytosol)

568. Phospholipid: diacylglycerol acyltransferase (14:0/20:5(5Z,8Z,11Z,14Z,17Z)/20:4(5Z,8Z,11Z,14Z))
   1,2-Diacyl-sn-glycerol(14:0/20:5(5Z,8Z,11Z,14Z,17Z)) + Phosphatidylethanolamine(16:0/20:4(5Z,8Z,11Z,14Z)) <-> 1-Acyl-sn-glycero-3-phosphoethanolamine (n-C16:0) + Triacylglycerol (14:0/20:5(5Z,8Z,11Z,14Z,17Z)/20:4(5Z,8Z,11Z,14Z))  (cytosol)

569. Phospholipid: diacylglycerol acyltransferase (14:0/20:5(5Z,8Z,11Z,14Z,17Z)/22:6(4Z,7Z,10Z,13Z,16Z,19Z))
   1,2-Diacyl-sn-glycerol(14:0/20:5(5Z,8Z,11Z,14Z,17Z)) + Phosphatidylethanolamine(16:0/22:6(4Z,7Z,10Z,13Z,16Z,19Z)) <-> 1-Acyl-sn-glycero-3-phosphoethanolamine (n-C16:0) + Triacylglycerol (14:0/20:5(5Z,8Z,11Z,14Z,17Z)/22:6(4Z,7Z,10Z,13Z,16Z,19Z))  (cytosol)

570. Phospholipid: diacylglycerol acyltransferase (14:0/20:5(5Z,8Z,11Z,14Z,17Z)/20:5(5Z,8Z,11Z,14Z,17Z))
   1,2-Diacyl-sn-glycerol(14:0/20:5(5Z,8Z,11Z,14Z,17Z)) + Phosphatidylethanolamine(16:0/20:5(5Z,8Z,11Z,14Z,17Z)) <-> 1-Acyl-sn-glycero-3-phosphoethanolamine (n-C16:0) + Triacylglycerol (14:0/20:5(5Z,8Z,11Z,14Z,17Z)/20:5(5Z,8Z,11Z,14Z,17Z))  (cytosol)

Subsystem: Triacylglycerol biosynthesis